Energy Production and Conversion in an organism or community that the file does not name
Subsystem of SRR9220282.asm1 (Gibbons-Lab/2021_microbiome_course_data), a genome-scale metabolic model of an organism or community that the file does not name. It holds 3 reactions and 3 genes.
The model file names no subsystems; reactions are grouped by the subsystem or pathway that their identifiers have in BiGG, VMH, KEGG or MetaCyc, so a group may be only a fragment of its pathway.

reaction | equation | compartment | EC | gene rule | PMID
Salicin 6-phosphate glucohydrolase | H2O + Salicin 6-phosphate <-> 2-(Hydroxymethyl)phenol + Beta D glucose 6 phosphate | cytosol | - | k141_82_3 | -
Glyceraldehyde-3-phosphate dehydrogenase | Glyceraldehyde 3-phosphate + NAD+ + Phosphate -> 3-Phospho-D-glyceroyl phosphate + NADH + H+ | cytosol | - | k141_85_36 | -
Phosphofructokinase (s7p) | ATP + Sedoheptulose 7-phosphate -> ADP + Sedoheptulose 1,7-bisphosphate + H+ | cytosol | - | k141_62_27 | -

Genes: k141_82_3, k141_85_36, k141_62_27